A KEGG organism pathway
Organism: Tsukamurella paurometabola (Prokaryotes > Bacteria > Actinomycetota > Tsukamurella) (part 8 of 8)
Projected from a reference pathway through KEGG orthologs, so not all of it need apply to this organism.

## Further reactions
  Ethanolamine <=> Acetaldehyde. Ethanolamine <=> Acetaldehyde + Ammonia (R00749, EC 4.3.1.7). Catalysed by ethanolamine ammonia-lyase large subunit: Tpau_1847; ethanolamine ammonia-lyase small subunit: Tpau_1846.
  CDP-diacylglycerol <=> Phosphatidylglycerophosphate. CDP-diacylglycerol + sn-Glycerol 3-phosphate <=> CMP + Phosphatidylglycerophosphate (R01801, EC 2.7.8.5). Catalysed by CDP-diacylglycerol---glycerol-3-phosphate 3-phosphatidyltransferase: Tpau_1775.
  CDP-diacylglycerol + Phosphatidylglycerol <=> Cardiolipin. Phosphatidylglycerol + CDP-diacylglycerol <=> Cardiolipin + CMP (R02030, EC 2.7.8.41). Catalysed by cardiolipin synthase (CMP-forming): Tpau_2341.
  D-Glucose 6-phosphate <=> D-Glucose. ATP + D-Glucose <=> ADP + D-Glucose 6-phosphate (R00299, EC 2.7.1.2). Catalysed by glucokinase: Tpau_2675.
  D-Glucose 6-phosphate <=> D-Fructose 6-phosphate (R00771, EC 5.3.1.9). Catalysed by glucose-6-phosphate isomerase: Tpau_3338.
  D-Glucose 6-phosphate <=> 1D-myo-Inositol 3-phosphate (R07324, EC 5.5.1.4). Catalysed by myo-inositol-1-phosphate synthase: Tpau_4195.
  D-Ornithine <=> 5-Amino-2-oxopentanoic acid. D-Ornithine + H2O + Oxygen <=> 5-Amino-2-oxopentanoic acid + Ammonia + Hydrogen peroxide (R02457, EC 1.4.3.3). Catalysed by D-amino-acid oxidase: Tpau_3499.
  D-Ornithine <=> D-Arginine. D-Arginine + H2O <=> D-Ornithine + Urea (R02458, EC 3.5.3.10). Catalysed by guanidinobutyrase / D-arginase: Tpau_1417.
  Lactosylceramide <=> Glucosylceramide. Lactosylceramide + H2O <=> Glucosylceramide + D-Galactose (R03355, EC 3.2.1.23). Catalysed by beta-galactosidase: Tpau_0998.
  Glutathione <=> Cys-Gly. Glutathione + H2O <=> Cys-Gly + L-Glutamate (R00494, EC 3.4.19.13). Catalysed by gamma-glutamyltranspeptidase / glutathione hydrolase: Tpau_2546.
  Cys-Gly <=> Glycine + L-Cysteine. Cys-Gly + H2O <=> L-Cysteine + Glycine (R00899, EC 3.4.11.1, 3.4.11.2). Catalysed by leucyl aminopeptidase: Tpau_1518; aminopeptidase N: Tpau_1398.
  Glutathione <=> (5-L-Glutamyl)-L-amino acid. Glutathione + L-Amino acid <=> Cys-Gly + (5-L-Glutamyl)-L-amino acid (R01262, EC 2.3.2.2). Catalysed by gamma-glutamyltranspeptidase / glutathione hydrolase: Tpau_2546.
  R-S-Glutathione <=> R-S-Cysteinylglycine. R-S-Glutathione + H2O <=> R-S-Cysteinylglycine + L-Glutamate (R03916, EC 2.3.2.2). Catalysed by gamma-glutamyltranspeptidase / glutathione hydrolase: Tpau_2546.
  R-S-Cysteinylglycine <=> S-Substituted L-cysteine. R-S-Cysteinylglycine + H2O <=> S-Substituted L-cysteine + Glycine (R04951, EC 3.4.11.1, 3.4.11.2). Catalysed by leucyl aminopeptidase: Tpau_1518; aminopeptidase N: Tpau_1398.
  Glutathione disulfide <=> Glutathione. Hydrogen peroxide + 2 Glutathione <=> Glutathione disulfide + 2 H2O (R00274, EC 1.11.1.9). Catalysed by glutathione peroxidase: Tpau_3617.
  L-Fucose <=> L-Fucono-1,5-lactone. L-Fucose + NAD+ <=> L-Fucono-1,5-lactone + NADH + H+ (R08926, EC 1.1.1.122). Catalysed by D-threo-aldose 1-dehydrogenase: Tpau_0762.
  L-Fucono-1,5-lactone <=> L-Fuconate. L-Fucono-1,5-lactone + H2O <=> L-Fuconate (R10689, EC 3.1.1.120). Catalysed by L-fucono-1,5-lactonase: Tpau_0756.
  Nitroalkane <=> Nitrite. Ethylnitronate + Oxygen + Reduced FMN <=> Acetaldehyde + Nitrite + FMN + H2O (R00025, EC 1.13.12.16). Catalysed by nitronate monooxygenase: Tpau_2787.
  Peptide <=> L-Proline. Peptide + H2O <=> L-Proline + Peptide (R00135, EC 3.4.11.5). Catalysed by proline iminopeptidase: Tpau_1492.
  4-Hydroxy-2-oxoglutarate <=> Glyoxylate. 4-Hydroxy-2-oxoglutarate <=> Pyruvate + Glyoxylate (R00470, EC 4.1.3.42). Catalysed by 2-dehydro-3-deoxyphosphogluconate aldolase / (4S)-4-hydroxy-2-oxoglutarate aldolase: Tpau_3005, Tpau_4209.
  L-Asparagine <=> L-Aspartate. L-Asparagine + H2O <=> L-Aspartate + Ammonia (R00485, EC 3.5.1.1). Catalysed by L-asparaginase: Tpau_2631.
  Formamide <=> Ammonia. Formamide + H2O <=> Formate + Ammonia (R00524, EC 3.5.1.49). Catalysed by formamidase: Tpau_1721.
  L-Asparagine <=> L-Aspartate. ATP + L-Aspartate + L-Glutamine + H2O <=> AMP + Diphosphate + L-Asparagine + L-Glutamate (R00578, EC 6.3.5.4). Catalysed by asparagine synthase (glutamine-hydrolysing): Tpau_1536.
  ITP <=> IMP. ITP + H2O <=> IMP + Diphosphate (R00720, EC 3.6.1.66). Catalysed by XTP/dITP diphosphohydrolase: Tpau_1295; nucleoside triphosphate diphosphatase: Tpau_3190.
  ITP <=> IDP. ATP + IDP <=> ADP + ITP (R00722, EC 2.7.4.6). Catalysed by nucleoside-diphosphate kinase: Tpau_1471.
  Ethanol <=> Acetaldehyde. Ethanol + NADP+ <=> Acetaldehyde + NADPH + H+ (R00746, EC 1.1.1.2). Catalysed by alcohol dehydrogenase (NADP+): Tpau_2018.
  Ethanol <=> Acetaldehyde. Ethanol + NAD+ <=> Acetaldehyde + NADH + H+ (R00754, EC 1.1.1.1). Catalysed by S-(hydroxymethyl)glutathione dehydrogenase / alcohol dehydrogenase: Tpau_2883.
  Dolichyl phosphate D-mannose <=> GDP-mannose + Dolichyl phosphate. GDP-mannose + Dolichyl phosphate <=> GDP + Dolichyl phosphate D-mannose (R01009, EC 2.4.1.83). Catalysed by dolichol-phosphate mannosyltransferase: Tpau_2200.
  D-Ribose <=> D-Ribose 5-phosphate. ATP + D-Ribose <=> ADP + D-Ribose 5-phosphate (R01051, EC 2.7.1.15). Catalysed by ribokinase: Tpau_1559.
  Butanal <=> Butanoyl-CoA. Butanal + CoA + NAD+ <=> Butanoyl-CoA + NADH + H+ (R01172, EC 1.2.1.10). Catalysed by acetaldehyde dehydrogenase: Tpau_3801.
  O-Acetyl-L-homoserine <=> L-Homocysteine. O-Acetyl-L-homoserine + Hydrogen sulfide <=> L-Homocysteine + Acetate (R01287, EC 2.5.1.49). Catalysed by O-acetylhomoserine (thiol)-lyase: Tpau_3390.
  Cob(I)alamin <=> Cobamide coenzyme. ATP + Cob(I)alamin <=> Triphosphate + Cobamide coenzyme (R01492, EC 2.5.1.17). Catalysed by cob(I)alamin adenosyltransferase: Tpau_1258; cob(I)alamin adenosyltransferase: Tpau_1701.
  Deoxycytidine <=> dCMP. dCMP + H2O <=> Deoxycytidine + Orthophosphate (R01664, EC 3.1.3.5). Catalysed by 5'-nucleotidase: Tpau_2145; 5'-nucleotidase: Tpau_0544.
  Pyridoxal <=> Pyridoxamine. Pyridoxamine + H2O + Oxygen <=> Pyridoxal + Ammonia + Hydrogen peroxide (R01710, EC 1.4.3.5). Catalysed by pyridoxamine 5'-phosphate oxidase: Tpau_0849.
  Pyridoxal <=> Pyridoxine. Pyridoxine + Oxygen <=> Pyridoxal + Hydrogen peroxide (R01711, EC 1.4.3.5). Catalysed by pyridoxamine 5'-phosphate oxidase: Tpau_0849.
  (R)-S-Lactoylglutathione <=> (R)-Lactate. (R)-S-Lactoylglutathione + H2O <=> Glutathione + (R)-Lactate (R01736, EC 3.1.2.6). Catalysed by hydroxyacylglutathione hydrolase: Tpau_1949.
  O-Acetyl-L-homoserine <=> L-Homoserine. Acetyl-CoA + L-Homoserine <=> CoA + O-Acetyl-L-homoserine (R01776, EC 2.3.1.31). Catalysed by homoserine O-acetyltransferase/O-succinyltransferase: Tpau_0944.
  O-Acetyl-L-homoserine <=> L-Homocysteine. O-Acetyl-L-homoserine + Thiosulfate + Thioredoxin + H+ <=> L-Homocysteine + Sulfite + Thioredoxin disulfide + Acetate (R02026). Catalysed by cystathionine gamma-synthase: Tpau_3151; O-acetylhomoserine (thiol)-lyase: Tpau_3390.
  N-Methylhistamine <=> Methylimidazole acetaldehyde. N-Methylhistamine + H2O + Oxygen <=> Methylimidazole acetaldehyde + Ammonia + Hydrogen peroxide (R04674, EC 1.4.3.4). Catalysed by monoamine oxidase: Tpau_2259.
  Mannitol <=> D-Mannitol 1-phosphate. D-Mannitol 1-phosphate + H2O <=> Mannitol + Orthophosphate (R02167, EC 3.1.3.22). Catalysed by mannitol-1-/sugar-/sorbitol-6-phosphatase: Tpau_3077.
  (S)-Lactaldehyde <=> Methylglyoxal. (S)-Lactaldehyde + NAD+ <=> Methylglyoxal + NADH + H+ (R10715, EC 1.1.1.6). Catalysed by glycerol dehydrogenase: Tpau_0498.
  Nicotinamide-beta-riboside <=> Nicotinamide. Nicotinamide-beta-riboside + Orthophosphate <=> Nicotinamide + alpha-D-Ribose 1-phosphate (R02294, EC 2.4.2.1). Catalysed by purine-nucleoside phosphorylase: Tpau_0983.
  Nicotinamide-beta-riboside <=> Nicotinamide D-ribonucleotide. Nicotinamide D-ribonucleotide + H2O <=> Nicotinamide-beta-riboside + Orthophosphate (R02323, EC 3.1.3.5). Catalysed by 5'-nucleotidase: Tpau_2145; 5'-nucleotidase: Tpau_0544.
  Nicotinamide D-ribonucleotide <=> NAD+. NAD+ + H2O <=> AMP + Nicotinamide D-ribonucleotide (R00103, EC 3.6.1.22, 3.6.1.9). Catalysed by NAD+ diphosphatase: Tpau_3050; nucleoside triphosphate diphosphatase: Tpau_3190.
  Nicotinamide D-ribonucleotide <=> NAD+. ATP + Nicotinamide D-ribonucleotide <=> Diphosphate + NAD+ (R00137, EC 2.7.7.18). Catalysed by nicotinate-nucleotide adenylyltransferase: Tpau_2808.
  Nicotinamide D-ribonucleotide <=> Nicotinate D-ribonucleotide. Nicotinamide D-ribonucleotide + H2O <=> Nicotinate D-ribonucleotide + Ammonia (R02322, EC 3.5.1.42). Catalysed by nicotinamide-nucleotide amidase: Tpau_1776.
  Deoxycytidine <=> Deoxyuridine. Deoxycytidine + H2O <=> Deoxyuridine + Ammonia (R02485, EC 3.5.4.5). Catalysed by cytidine deaminase: Tpau_0968.
  Deoxyuridine <=> dUMP. dUMP + H2O <=> Deoxyuridine + Orthophosphate (R02102, EC 3.1.3.5). Catalysed by 5'-nucleotidase: Tpau_2145; 5'-nucleotidase: Tpau_0544.
  Deoxyuridine <=> Uracil. Deoxyuridine + Orthophosphate <=> Uracil + 2-Deoxy-D-ribose 1-phosphate (R02484, EC 2.4.2.4, 2.4.2.1). Catalysed by thymidine phosphorylase: Tpau_0969; purine-nucleoside phosphorylase: Tpau_0983.
  beta-D-Fructose 6-phosphate <=> alpha-D-Glucose 6-phosphate. alpha-D-Glucose 6-phosphate <=> beta-D-Fructose 6-phosphate (R02740, EC 5.3.1.9). Catalysed by glucose-6-phosphate isomerase: Tpau_3338.
  2-Deoxy-D-ribose 5-phosphate <=> D-Glyceraldehyde 3-phosphate. 2-Deoxy-D-ribose 5-phosphate <=> D-Glyceraldehyde 3-phosphate + Acetaldehyde (R01066, EC 4.1.2.4). Catalysed by deoxyribose-phosphate aldolase: Tpau_3653.
  2-Deoxy-D-ribose 5-phosphate <=> Deoxyribose. 2-Deoxy-D-ribose 5-phosphate + ADP <=> Deoxyribose + ATP (R02750, EC 2.7.1.15). Catalysed by ribokinase: Tpau_1559.
  3-Oxoacyl-[acyl-carrier protein] <=> (3R)-3-Hydroxyacyl-[acyl-carrier protein]. (3R)-3-Hydroxyacyl-[acyl-carrier protein] + NADP+ <=> 3-Oxoacyl-[acyl-carrier protein] + NADPH + H+ (R02767, EC 1.1.1.100). Catalysed by 3-oxoacyl-[acyl-carrier protein] reductase: Tpau_0427, Tpau_1857, Tpau_2230, Tpau_2701.
  UDP-N-acetylmuramoyl-L-alanine <=> UDP-N-acetylmuramoyl-L-alanyl-D-glutamate. ATP + UDP-N-acetylmuramoyl-L-alanine + D-Glutamate <=> ADP + Orthophosphate + UDP-N-acetylmuramoyl-L-alanyl-D-glutamate (R02783, EC 6.3.2.9). Catalysed by UDP-N-acetylmuramoylalanine--D-glutamate ligase: Tpau_2648.
  UDP-N-acetylmuramoyl-L-alanyl-gamma-D-glutamyl-L-lysine <=> UDPMurNAc(oyl-L-Ala-D-gamma-Glu-L-Lys-D-Ala-D-Ala). ATP + UDP-N-acetylmuramoyl-L-alanyl-gamma-D-glutamyl-L-lysine + D-Alanyl-D-alanine <=> ADP + Orthophosphate + UDPMurNAc(oyl-L-Ala-D-gamma-Glu-L-Lys-D-Ala-D-Ala) (R04573, EC 6.3.2.10). Catalysed by UDP-N-acetylmuramoyl-tripeptide--D-alanyl-D-alanine ligase: Tpau_2650.
  UDPMurNAc(oyl-L-Ala-D-gamma-Glu-L-Lys-D-Ala-D-Ala) <=> MurAc(oyl-L-Ala-D-gamma-Glu-L-Lys-D-Ala-D-Ala)-diphospho-undecaprenol. UDPMurNAc(oyl-L-Ala-D-gamma-Glu-L-Lys-D-Ala-D-Ala) + di-trans,poly-cis-Undecaprenyl phosphate <=> UMP + MurAc(oyl-L-Ala-D-gamma-Glu-L-Lys-D-Ala-D-Ala)-diphospho-undecaprenol (R05629, EC 2.7.8.13). Catalysed by phospho-N-acetylmuramoyl-pentapeptide-transferase: Tpau_2649.
  MurAc(oyl-L-Ala-D-gamma-Glu-L-Lys-D-Ala-D-Ala)-diphospho-undecaprenol <=> Undecaprenyl-diphospho-N-acetylmuramoyl-(N-acetylglucosamine)-L-alanyl-gamma-D-glutamyl-L-lysyl-D-alanyl-D-alanine. MurAc(oyl-L-Ala-D-gamma-Glu-L-Lys-D-Ala-D-Ala)-diphospho-undecaprenol + UDP-N-acetyl-alpha-D-glucosamine <=> Undecaprenyl-diphospho-N-acetylmuramoyl-(N-acetylglucosamine)-L-alanyl-gamma-D-glutamyl-L-lysyl-D-alanyl-D-alanine + UDP (R05662, EC 2.4.1.227). Catalysed by UDP-N-acetylglucosamine--N-acetylmuramyl-(pentapeptide) pyrophosphoryl-undecaprenol N-acetylglucosamine transferase: Tpau_2646.
  Undecaprenyl-diphospho-N-acetylmuramoyl-(N-acetylglucosamine)-L-alanyl-gamma-D-glutamyl-L-lysyl-D-alanyl-D-alanine <=> Undecaprenyl-diphospho-N-acetylmuramoyl-(N-acetylglucosamine)-L-alanyl-D-isoglutaminyl-L-lysyl-D-alanyl-D-alanine. ATP + Undecaprenyl-diphospho-N-acetylmuramoyl-(N-acetylglucosamine)-L-alanyl-gamma-D-glutamyl-L-lysyl-D-alanyl-D-alanine + Ammonia <=> ADP + Orthophosphate + Undecaprenyl-diphospho-N-acetylmuramoyl-(N-acetylglucosamine)-L-alanyl-D-isoglutaminyl-L-lysyl-D-alanyl-D-alanine (R05030, EC 6.3.5.13). Catalysed by lipid II isoglutaminyl synthase (glutamine-hydrolysing): Tpau_4003; lipid II isoglutaminyl synthase (glutamine-hydrolysing): Tpau_4002.
  XTP <=> Xanthosine 5'-phosphate. XTP + H2O <=> Xanthosine 5'-phosphate + Diphosphate (R02720, EC 3.6.1.66). Catalysed by XTP/dITP diphosphohydrolase: Tpau_1295.
  5-Hydroxyindoleacetaldehyde <=> Serotonin. Serotonin + H2O + Oxygen <=> 5-Hydroxyindoleacetaldehyde + Ammonia + Hydrogen peroxide (R02908, EC 1.4.3.4). Catalysed by monoamine oxidase: Tpau_2259.
  Pantetheine <=> Pantetheine 4'-phosphate. ATP + Pantetheine <=> ADP + Pantetheine 4'-phosphate (R02971, EC 2.7.1.33). Catalysed by type I pantothenate kinase: Tpau_3132; type III pantothenate kinase: Tpau_0569.
  UDP-N-acetylmuramoyl-L-alanine <=> UDP-N-acetylmuramate. ATP + UDP-N-acetylmuramate + L-Alanine <=> ADP + Orthophosphate + UDP-N-acetylmuramoyl-L-alanine (R03193, EC 6.3.2.8). Catalysed by UDP-N-acetylmuramate--alanine ligase: Tpau_2645.
  O-Acetyl-L-homoserine <=> L-Cystathionine. O-Acetyl-L-homoserine + L-Cysteine <=> L-Cystathionine + Acetate (R03217, EC 2.5.1.48). Catalysed by cystathionine gamma-synthase: Tpau_3151.
  2-Carboxy-2,5-dihydro-5-oxofuran-2-acetate <=> 3-Carboxy-cis,cis-muconate (R03307, EC 5.5.1.2). Catalysed by 3-carboxy-cis,cis-muconate cycloisomerase: Tpau_0617.
  3-Carboxy-cis,cis-muconate <=> 3,4-Dihydroxybenzoate. 3,4-Dihydroxybenzoate + Oxygen <=> 3-Carboxy-cis,cis-muconate (R01631, EC 1.13.11.3). Catalysed by protocatechuate 3,4-dioxygenase, alpha subunit: Tpau_0616; protocatechuate 3,4-dioxygenase, beta subunit: Tpau_0615.
  2-Carboxy-2,5-dihydro-5-oxofuran-2-acetate <=> 2-Oxo-2,3-dihydrofuran-5-acetate. 2-Carboxy-2,5-dihydro-5-oxofuran-2-acetate <=> 2-Oxo-2,3-dihydrofuran-5-acetate + CO2 (R03470, EC 4.1.1.44). Catalysed by 4-carboxymuconolactone decarboxylase: Tpau_4060; 3-oxoadipate enol-lactonase / 4-carboxymuconolactone decarboxylase: Tpau_0618.
  Carbamate <=> Carbamoyl phosphate. ATP + Carbamate <=> ADP + Carbamoyl phosphate (R01395, EC 6.3.5.5). Catalysed by carbamoyl-phosphate synthase large subunit: Tpau_2581; carbamoyl-phosphate synthase small subunit: Tpau_2582.
  D-Allose 6-phosphate <=> D-Allulose 6-phosphate (R09030, EC 5.3.1.6). Catalysed by ribose 5-phosphate isomerase B: Tpau_1401.
  L-Selenocysteine <=> L-Alanine + Hydrogen selenide. L-Selenocysteine + Reduced acceptor <=> Hydrogen selenide + L-Alanine + Acceptor (R03599, EC 4.4.1.16). Catalysed by cysteine desulfurase / selenocysteine lyase: Tpau_2506.
  2-Dehydro-3-deoxy-L-fuconate <=> L-Fuconate. L-Fuconate <=> 2-Dehydro-3-deoxy-L-fuconate + H2O (R03688, EC 4.2.1.68). Catalysed by L-fuconate dehydratase: Tpau_0760.
  Aminoacetone <=> Methylglyoxal. Aminoacetone + H2O + Oxygen <=> Methylglyoxal + Ammonia + Hydrogen peroxide (R02529, EC 1.4.3.4). Catalysed by monoamine oxidase: Tpau_2259.
  Phylloquinone <=> Phylloquinol. Phylloquinone + NADH + H+ <=> Phylloquinol + NAD+ (R03816, EC 1.6.5.2). Catalysed by NAD(P)H dehydrogenase (quinone): Tpau_2353, Tpau_3083.
  Glutaminyl-tRNA <=> L-Glutamyl-tRNA(Gln). Glutaminyl-tRNA + L-Glutamate + Orthophosphate + ADP <=> L-Glutamyl-tRNA(Gln) + L-Glutamine + ATP + H2O (R03905, EC 6.3.5.7). Catalysed by aspartyl-tRNA(Asn)/glutamyl-tRNA(Gln) amidotransferase subunit A: Tpau_2879; aspartyl-tRNA(Asn)/glutamyl-tRNA(Gln) amidotransferase subunit B: Tpau_2869; aspartyl-tRNA(Asn)/glutamyl-tRNA(Gln) amidotransferase subunit C: Tpau_2880.
  3-Hydroxyisovaleryl-CoA <=> 3-Methylcrotonyl-CoA. 3-Hydroxyisovaleryl-CoA <=> 3-Methylcrotonyl-CoA + H2O (R04137, EC 4.2.1.17). Catalysed by enoyl-CoA hydratase: Tpau_2936; 3-hydroxyacyl-CoA dehydrogenase / enoyl-CoA hydratase / 3-hydroxybutyryl-CoA epimerase: Tpau_0342, Tpau_4183.
  (2S,3S)-3-Hydroxy-2-methylbutanoyl-CoA <=> 2-Methylacetoacetyl-CoA. (2S,3S)-3-Hydroxy-2-methylbutanoyl-CoA + NAD+ <=> 2-Methylacetoacetyl-CoA + NADH + H+ (R04203, EC 1.1.1.35). Catalysed by 3-hydroxyacyl-CoA dehydrogenase / enoyl-CoA hydratase / 3-hydroxybutyryl-CoA epimerase: Tpau_0342, Tpau_4183.
  (2S,3S)-3-Hydroxy-2-methylbutanoyl-CoA <=> 2-Methylbut-2-enoyl-CoA. (2S,3S)-3-Hydroxy-2-methylbutanoyl-CoA <=> 2-Methylbut-2-enoyl-CoA + H2O (R04204, EC 4.2.1.17). Catalysed by enoyl-CoA hydratase: Tpau_2936; 3-hydroxyacyl-CoA dehydrogenase / enoyl-CoA hydratase / 3-hydroxybutyryl-CoA epimerase: Tpau_0342, Tpau_4183.
  2-Methylbut-2-enoyl-CoA <=> (S)-2-Methylbutanoyl-CoA. (S)-2-Methylbutanoyl-CoA + Acceptor <=> 2-Methylbut-2-enoyl-CoA + Reduced acceptor (R03172, EC 1.3.8.5, 1.3.8.7). Catalysed by acyl-CoA dehydrogenase: Tpau_1860, Tpau_2682, Tpau_2827, Tpau_3029, Tpau_4117; short-chain 2-methylacyl-CoA dehydrogenase: Tpau_3319.
  4-Hydroxyphenylethanol <=> 4-Hydroxyphenylacetaldehyde. 4-Hydroxyphenylethanol + NAD+ <=> 4-Hydroxyphenylacetaldehyde + NADH + H+ (R04304, EC 1.1.1.90). Catalysed by aryl-alcohol dehydrogenase: Tpau_2391.
  O-1-Alk-1-enyl-2-acyl-sn-glycero-3-phosphoethanolamine <=> 1-Alkenyl-2-acylglycerol. O-1-Alk-1-enyl-2-acyl-sn-glycero-3-phosphoethanolamine + H2O <=> 1-Alkenyl-2-acylglycerol + Ethanolamine phosphate (R07381, EC 3.1.4.3). Catalysed by phospholipase C: Tpau_2452.
  Cortolone <=> Tetrahydrocortisone. Cortolone + NAD+ <=> Tetrahydrocortisone + NADH + H+ (R04831, EC 1.1.1.53). Catalysed by 3alpha(or 20beta)-hydroxysteroid dehydrogenase: Tpau_3804.
  Cortol <=> Urocortisol. Cortol + NAD+ <=> Urocortisol + NADH + H+ (R04834, EC 1.1.1.53). Catalysed by 3alpha(or 20beta)-hydroxysteroid dehydrogenase: Tpau_3804.
  Pregnanediol <=> Pregnanolone. Pregnanediol + NAD+ <=> Pregnanolone + NADH + H+ (R04847, EC 1.1.1.53). Catalysed by 3alpha(or 20beta)-hydroxysteroid dehydrogenase: Tpau_3804.
  3-(3-Hydroxyphenyl)propanoic acid <=> 3-(2,3-Dihydroxyphenyl)propanoate. 3-(3-Hydroxyphenyl)propanoic acid + Oxygen + NADH + H+ <=> 3-(2,3-Dihydroxyphenyl)propanoate + H2O + NAD+ (R06786, EC 1.14.13.127). Catalysed by 3-(3-hydroxy-phenyl)propionate hydroxylase: Tpau_2814.
  Phenylpropanoate <=> cis-3-(Carboxy-ethyl)-3,5-cyclo-hexadiene-1,2-diol. Phenylpropanoate + Oxygen + NADH + H+ <=> cis-3-(Carboxy-ethyl)-3,5-cyclo-hexadiene-1,2-diol + NAD+ (R06782, EC 1.14.12.19). Catalysed by 3-phenylpropionate/trans-cinnamate dioxygenase ferredoxin reductase component: Tpau_2747, Tpau_3081.
  5-Hydroxykynurenamine <=> 4,6-Dihydroxyquinoline. 5-Hydroxykynurenamine + H2O + Oxygen <=> 4,6-Dihydroxyquinoline + Ammonia + Hydrogen peroxide + H2O (R04908, EC 1.4.3.4). Catalysed by monoamine oxidase: Tpau_2259.
  L-Selenocysteine <=> L-Selenocystathionine. O-Phosphorylhomoserine + L-Selenocysteine <=> L-Selenocystathionine + Orthophosphate (R04944, EC 2.5.1.48). Catalysed by cystathionine gamma-synthase: Tpau_3151.
  Selenohomocysteine <=> L-Selenomethionine. Selenohomocysteine + 5-Methyltetrahydropteroyltri-L-glutamate <=> L-Selenomethionine + Tetrahydropteroyltri-L-glutamate (R09365, EC 2.1.1.13). Catalysed by 5-methyltetrahydrofolate--homocysteine methyltransferase: Tpau_2144.
  L-Selenomethionine <=> Selenomethionyl-tRNA(Met). ATP + L-Selenomethionine + tRNA(Met) <=> AMP + Diphosphate + Selenomethionyl-tRNA(Met) (R04773, EC 6.1.1.10). Catalysed by methionyl-tRNA synthetase: Tpau_3236.
  L-Selenocysteine <=> L-Selenocystathionine. O-Succinyl-L-homoserine + L-Selenocysteine <=> L-Selenocystathionine + Succinate (R04946, EC 2.5.1.48). Catalysed by cystathionine gamma-synthase: Tpau_3151.
  trans-3-Chloroallyl aldehyde <=> trans-3-Chloro-2-propene-1-ol. trans-3-Chloro-2-propene-1-ol + NAD+ <=> trans-3-Chloroallyl aldehyde + NADH + H+ (R05233, EC 1.1.1.1). Catalysed by S-(hydroxymethyl)glutathione dehydrogenase / alcohol dehydrogenase: Tpau_2883.
  trans-3-Chloro-2-propene-1-ol <=> trans-1,3-Dichloropropene. trans-1,3-Dichloropropene + H2O <=> trans-3-Chloro-2-propene-1-ol + Hydrochloric acid (R05367, EC 3.8.1.5). Catalysed by haloalkane dehalogenase: Tpau_2475.
  cis-3-Chloroallyl aldehyde <=> cis-3-Chloro-2-propene-1-ol. cis-3-Chloro-2-propene-1-ol + NAD+ <=> cis-3-Chloroallyl aldehyde + NADH + H+ (R05234, EC 1.1.1.1). Catalysed by S-(hydroxymethyl)glutathione dehydrogenase / alcohol dehydrogenase: Tpau_2883.
  cis-3-Chloro-2-propene-1-ol <=> cis-1,3-Dichloropropene. cis-1,3-Dichloropropene + H2O <=> cis-3-Chloro-2-propene-1-ol + Hydrochloric acid (R05368, EC 3.8.1.5). Catalysed by haloalkane dehalogenase: Tpau_2475.
  2-Chloroethanol <=> 1,2-Dichloroethane. 1,2-Dichloroethane + H2O <=> 2-Chloroethanol + Hydrochloric acid (R05284, EC 3.8.1.5). Catalysed by haloalkane dehalogenase: Tpau_2475.
  Cobalt-precorrin 3 <=> Cobalt-precorrin 4. Cobalt-precorrin 3 + S-Adenosyl-L-methionine <=> Cobalt-precorrin 4 + S-Adenosyl-L-homocysteine (R05809, EC 2.1.1.131). Catalysed by precorrin-2 C20-methyltransferase / precorrin-3B C17-methyltransferase: Tpau_2190.
  L-Allothreonine <=> Glycine. L-Allothreonine <=> Glycine + Acetaldehyde (R06171, EC 4.1.2.48). Catalysed by threonine aldolase: Tpau_0921.
  1D-chiro-Inositol <=> 1-Keto-D-chiro-inositol. 1D-chiro-Inositol + NAD+ <=> 1-Keto-D-chiro-inositol + NADH + H+ (R09951, EC 1.1.1.369). Catalysed by myo-inositol 2-dehydrogenase / D-chiro-inositol 1-dehydrogenase: Tpau_1361.
  Linamarin <=> Acetone cyanohydrin. Linamarin + H2O <=> Acetone cyanohydrin + beta-D-Glucose (R10040, EC 3.2.1.21). Catalysed by beta-glucosidase: Tpau_1481.
  Propane-1,2-diol <=> Hydroxyacetone. Propane-1,2-diol + NAD+ <=> Hydroxyacetone + NADH + H+ (R10717, EC 1.1.1.6). Catalysed by glycerol dehydrogenase: Tpau_0498.
  (S)-2-Aminobutanoate <=> 2-Oxobutanoate. (S)-2-Aminobutanoate + 2-Oxoglutarate <=> 2-Oxobutanoate + L-Glutamate (R10991, EC 2.6.1.42). Catalysed by branched-chain amino acid aminotransferase: Tpau_1524.
  Triacylated phosphatidyl-myo-inositol tetramannoside <=> Triacylated phosphatidyl-myo-inositol pentamannoside. beta-D-Mannosylphosphodecaprenol + Triacylated phosphatidyl-myo-inositol tetramannoside <=> Decaprenol phosphate + Triacylated phosphatidyl-myo-inositol pentamannoside (R11997, EC 2.4.1.-). Catalysed by alpha-1,2-mannosyltransferase: Tpau_3057.
  Bilirubin <=> Biliverdin. Bilirubin + Oxidised coenzyme F420-(gamma-Glu)n <=> Biliverdin + Reduced coenzyme F420-(gamma-Glu)n (R12481, EC 1.3.98.-). Catalysed by F420H(2)-dependent biliverdin reductase: Tpau_2176.
  Daidzin <=> Daidzein. Daidzin + H2O <=> Daidzein + beta-D-Glucose (R13051, EC 3.2.1.21). Catalysed by beta-glucosidase: Tpau_1481.
  2-Aminoethylphosphonate <=> Phosphonoacetaldehyde. 2-Aminoethylphosphonate + Oxygen + H2O <=> Phosphonoacetaldehyde + Ammonia + Hydrogen peroxide (R13389, EC 1.5.3.27). Catalysed by 2-(methylaminoethyl)phosphonate oxidase: Tpau_2100.
  1,3,4,6-Tetrachloro-1,4-cyclohexadiene + H2O <=> 2,4,5-Trichloro-2,5-cyclohexadiene-1-ol + Hydrochloric acid (R05369, EC 3.8.1.5). Catalysed by haloalkane dehalogenase: Tpau_2475.
  2,4,5-Trichloro-2,5-cyclohexadiene-1-ol + H2O <=> 2,5-Dichloro-2,5-cyclohexadiene-1,4-diol + Hydrochloric acid (R05370, EC 3.8.1.5). Catalysed by haloalkane dehalogenase: Tpau_2475.

## Other genes on the map
  Tpau_3853: conserved hypothetical protein [K01822; EC 5.3.3.1]
  Tpau_1249: F-type H+-transporting ATPase subunit a [K02108]
  Tpau_1250: ATP synthase F0, C subunit [K02110]
  Tpau_1253: ATP synthase F1, alpha subunit [K02111; EC 7.1.2.2, 7.2.2.1]
  Tpau_1255: ATP synthase F1, beta subunit [K02112; EC 7.1.2.2, 7.2.2.1]
  Tpau_1252: F-type H+-transporting ATPase subunit delta [K02113]
  Tpau_1256: F-type H+-transporting ATPase subunit epsilon [K02114]
  Tpau_1254: F-type H+-transporting ATPase subunit gamma [K02115]
  Tpau_2942: cytochrome c oxidase, subunit I [K02274; EC 7.1.1.9]
  Tpau_1537: cytochrome c oxidase subunit II [K02275; EC 7.1.1.9]
  Tpau_2692: Cytochrome-c oxidase [K02276; EC 7.1.1.9]
  Tpau_0631: glucosamine-6-phosphate isomerase [K02564; EC 3.5.99.6]
  Tpau_2652: Peptidoglycan glycosyltransferase [K03587; EC 3.4.16.4]
  Tpau_0398: FAD-dependent pyridine nucleotide-disulfide oxidoreductase [K03885; EC 1.6.5.9]
  Tpau_1325: FAD-dependent pyridine nucleotide-disulfide oxidoreductase [K03885; EC 1.6.5.9]
  Tpau_2310: FAD-dependent pyridine nucleotide-disulfide oxidoreductase [K03885; EC 1.6.5.9]
  Tpau_2693: cytochrome c class I [K03889; EC 7.1.1.8]
  Tpau_2694: Rieske (2Fe-2S) iron-sulfur domain protein [K03890; EC 7.1.1.8]
  Tpau_2695: Cytochrome b/b6 domain protein [K03891; EC 7.1.1.8]
  Tpau_0029: penicillin-binding protein A [K05364]
  Tpau_0952: peptidase S11 D-alanyl-D-alanine carboxypeptidase 1 [K07258; EC 3.4.16.4]
  Tpau_0553: D-alanyl-D-alaninecarboxypeptidase/D-alanyl-D-al anine-endopeptidase [K07259; EC 3.4.16.4, 3.4.21.-]
  Tpau_0104: peptidase M15B and M15C DD-carboxypeptidase VanY/endolysin [K07260; EC 3.4.17.14]
  Tpau_2545: peptidase M15B and M15C DD-carboxypeptidase VanY/endolysin [K07260; EC 3.4.17.14]
  Tpau_1749: L-lysine 6-monooxygenase (NADPH) [K10531; EC 1.14.13.195, 1.14.13.196]
  Tpau_3691: L-lysine 6-monooxygenase (NADPH) [K10531; EC 1.14.13.195, 1.14.13.196]
  Tpau_4121: arabinosyltransferase AftA [K13686; EC 2.4.2.46]
  Tpau_0165: arabinosyltransferase AftB [K13687; EC 2.4.2.-]
  Tpau_4105: putative mannosyltransferase [K14340; EC 2.4.1.-]
  Tpau_2013: thiosulfate dehydrogenase (quinone) large subunit [K16937; EC 1.8.5.2]
  Tpau_1538: Cytochrome-c oxidase [K27109; EC 7.1.1.9]
  Tpau_1061: cell wall biosynthesis protein [K27775]

This pathway is Metabolic pathways - Tsukamurella paurometabola.
KEGG pathway tpr01100

## Modules complete in this genome
  Valine/isoleucine biosynthesis, pyruvate => valine / 2-oxobutanoate => isoleucine (M00019)
  Serine biosynthesis, glycerate-3P => serine (M00020)
  Shikimate pathway, phosphoenolpyruvate + erythrose-4P => chorismate (M00022)
  GABA (gamma-Aminobutyrate) shunt (M00027)
  Tetrahydrofolate biosynthesis, GTP => THF (M00126)
  Histidine biosynthesis, PRPP => histidine (M00026)
  Ornithine biosynthesis, glutamate => ornithine (M00028)
  Methionine degradation (M00035)
  De novo purine biosynthesis, PRPP + glutamine => IMP (M00048)
  Adenine ribonucleotide biosynthesis, IMP => ADP,ATP (M00049)
  Guanine ribonucleotide biosynthesis, IMP => GDP,GTP (M00050)
  Pyrimidine ribonucleotide biosynthesis, UMP => UDP/UTP,CDP/CTP (M00052)
  Ectoine biosynthesis, aspartate => ectoine (M00033)
  Deoxyribonucleotide biosynthesis, ADP/GDP/CDP/UDP => dATP/dGTP/dCTP/dUTP (M00053)
  beta-Oxidation, acyl-CoA synthesis (M00086)
  NADH:quinone oxidoreductase, prokaryotes (M00144)
  Succinate dehydrogenase, prokaryotes (M00149)
  Citrate cycle, first carbon oxidation, oxaloacetate => 2-oxoglutarate (M00010)
  Citrate cycle, second carbon oxidation, 2-oxoglutarate => oxaloacetate (M00011)
  Glycolysis, core module involving three-carbon compounds (M00002)
  Gluconeogenesis, oxaloacetate => fructose-6P (M00003)
  Pentose phosphate pathway (Pentose phosphate cycle) (M00004)
  PRPP biosynthesis, ribose-5P => PRPP (M00005)
  Pentose phosphate pathway, oxidative phase, glucose-6P => ribulose-5P (M00006)
  Glycolysis (Embden-Meyerhof pathway), glucose => pyruvate (M00001)
  NAD biosynthesis, aspartate => quinolinate => NAD (M00115)
  Pentose phosphate pathway, non-oxidative phase, fructose-6P => ribose-5P (M00007)
  Entner-Doudoroff pathway, glucose-6P => glyceraldehyde-3P + pyruvate (M00008)
  Citrate cycle (TCA cycle, Krebs cycle) (M00009)
  Proline biosynthesis, glutamate => proline (M00015)
  Lysine biosynthesis, succinyl-DAP pathway, aspartate => lysine (M00016)
  Threonine biosynthesis, aspartate => homoserine => threonine (M00018)
  Coenzyme A biosynthesis, pantothenate => CoA (M00120)
  Biotin biosynthesis, pimeloyl-ACP/CoA => biotin (M00123)
  Lycopene biosynthesis, geranylgeranyl-PP => lycopene (M00097)
  Propanoyl-CoA metabolism, propanoyl-CoA => succinyl-CoA (M00741)
  Assimilatory sulfate reduction, sulfate => H2S (M00176)
  Cytochrome bc1 complex respiratory unit (M00151)
  Cytochrome c oxidase, prokaryotes (M00155)
  UDP-Glc biosynthesis, Glc => UDP-Glc (M00549)
  Betaine biosynthesis, choline => betaine (M00555)
  Glycine cleavage system (M00621)
  Galactose degradation, Leloir pathway, galactose => alpha-D-glucose-1P (M00632)
  UDP-Gal biosynthesis, Gal => UDP-Gal (M00554)
  Isoleucine biosynthesis, threonine => 2-oxobutanoate => isoleucine (M00570)
  F-type ATPase, prokaryotes and chloroplasts (M00157)
  Phosphate acetyltransferase-acetate kinase pathway, acetyl-CoA => acetate (M00579)
  Leucine biosynthesis, 2-oxoisovalerate => 2-oxoisocaproate (M00432)
  Fatty acid biosynthesis, elongation (M00083)
  Pyruvate oxidation, pyruvate => acetyl-CoA (M00307)
  beta-Oxidation (M00087)
  Phosphatidylethanolamine (PE) biosynthesis, PA => PS => PE (M00093)
  Arginine biosynthesis, ornithine => arginine (M00844)
  Siroheme biosynthesis, glutamyl-tRNA => siroheme (M00846)
  dTDP-L-Rha biosynthesis, Glc-1P => dTDP-L-Rha (M00793)
  Glycogen biosynthesis, glucose-1P => glycogen/starch (M00854)
  Lipoic acid biosynthesis, plants and bacteria, octanoyl-ACP => dihydrolipoyl-E2/H (M00881)
  Pyrimidine deoxyribonucleotide biosynthesis, UDP => dTTP (M00938)
  Proline degradation, proline => glutamate (M00970)
  Heme biosynthesis, bacteria, glutamyl-tRNA => coproporphyrin III => heme (M00926)
  UDP-GlcNAc biosynthesis, prokaryotes, Fru-6P => UDP-GlcNAc (M00909)
  Pyridoxal phosphate biosynthesis, R5P + glyceraldehyde-3P + glutamine => pyridoxal-P (M00916)
  UDP-MurNAc biosynthesis, Fru-6P => UDP-MurNAc (M00995)
  GDP-L-Fuc biosynthesis, GDP-Man => GDP-L-Fuc (M01016)
  Galactofuranan biosynthesis, decaprenyl phosphate + UDP-GlcNAc (+ dTDP-Rha/UDP-Galf) => GL-5 (M00888)
  Mycolic acid biosynthesis, meromycolic acid + alpha-carboxyacyl-CoA + trehalose => TMM => TDM/mAGP/GMM (M00887)
  UDP-Galf biosynthesis, UDP-Glc => UDP-Galf (M01004)
  GDP-Man biosynthesis, Fru-6P => GDP-Man (M01000)

## Related pathways
  Glycolysis / Gluconeogenesis; Citrate cycle (TCA cycle); Pentose phosphate pathway; Pentose and glucuronate interconversions; Fructose and mannose metabolism; Galactose metabolism; Ascorbate and aldarate metabolism; Fatty acid biosynthesis; Fatty acid degradation; Ubiquinone and other terpenoid-quinone biosynthesis; Oxidative phosphorylation; Arginine biosynthesis; Purine metabolism; Pyrimidine metabolism; Alanine, aspartate and glutamate metabolism; Glycine, serine and threonine metabolism; Monobactam biosynthesis; Cysteine and methionine metabolism; Valine, leucine and isoleucine degradation; Valine, leucine and isoleucine biosynthesis; Lysine biosynthesis; Lysine degradation; Penicillin and cephalosporin biosynthesis; Arginine and proline metabolism; Carbapenem biosynthesis; Histidine metabolism; Tyrosine metabolism; Phenylalanine metabolism; Chlorocyclohexane and chlorobenzene degradation; Benzoate degradation; Tryptophan metabolism; Phenylalanine, tyrosine and tryptophan biosynthesis; Novobiocin biosynthesis; Phenazine biosynthesis; beta-Alanine metabolism; Taurine and hypotaurine metabolism; Selenocompound metabolism; Cyanoamino acid metabolism; D-Amino acid metabolism; Glutathione metabolism; Starch and sucrose metabolism; Other glycan degradation; Other types of O-glycan biosynthesis; Mannose type O-glycan biosynthesis; Amino sugar and nucleotide sugar metabolism; Streptomycin biosynthesis; Polyketide sugar unit biosynthesis; Acarbose and validamycin biosynthesis; O-Antigen nucleotide sugar biosynthesis; O-Antigen repeat unit biosynthesis; Exopolysaccharide biosynthesis; Peptidoglycan biosynthesis; Teichoic acid biosynthesis; Glycerolipid metabolism; Inositol phosphate metabolism; Glycerophospholipid metabolism; Ether lipid metabolism; alpha-Linolenic acid metabolism; Sphingolipid metabolism; Pyruvate metabolism; Dioxin degradation; Xylene degradation; Chloroalkane and chloroalkene degradation; Naphthalene degradation; Aminobenzoate degradation; Glyoxylate and dicarboxylate metabolism; Nitrotoluene degradation; Propanoate metabolism; Styrene degradation; Butanoate metabolism; C5-Branched dibasic acid metabolism; One carbon pool by folate; Methane metabolism; Thiamine metabolism; Riboflavin metabolism; Vitamin B6 metabolism; Nicotinate and nicotinamide metabolism; Pantothenate and CoA biosynthesis; Biotin metabolism; Lipoic acid metabolism; Folate biosynthesis; Atrazine degradation; Porphyrin metabolism; Terpenoid backbone biosynthesis; Limonene degradation; Carotenoid biosynthesis; Pinene, camphor and geraniol degradation; Nitrogen metabolism; Sulfur metabolism; Caprolactam degradation; Degradation of flavonoids; Steroid degradation; Biosynthesis of various other secondary metabolites; Biosynthesis of various antibiotics; Biosynthesis of various plant secondary metabolites; Biosynthesis of unsaturated fatty acids; Biosynthesis of siderophore group nonribosomal peptides; Biosynthesis of vancomycin group antibiotics
